EMBL GEMs Mobiluncus curtisii ATCC 43063: Glycerophospholipid metabolism
Organism: Mobiluncus curtisii ATCC 43063
54 reactions and 11 genes.
The model file names no subsystems; reactions are grouped by the subsystem or pathway that their identifiers have in BiGG, VMH, KEGG or MetaCyc, so a group may be only a fragment of its pathway.

1. 2-acyl-glycerophospho-ethanolamine acyltransferase (n-C12:0)
   2-Acyl-sn-glycero-3-phosphoethanolamine (n-C12:0) + ATP + Dodecanoate (n-C12:0) -> AMP + Phosphatidylethanolamine (didodecanoyl, n-C12:0) + Diphosphate  (cytosol)

2. 2-acyl-glycerophospho-ethanolamine acyltransferase (n-C14:0)
   2-Acyl-sn-glycero-3-phosphoethanolamine (n-C14:0) + ATP + Tetradecanoate (n-C14:0) -> AMP + Phosphatidylethanolamine (ditetradecanoyl, n-C14:0) + Diphosphate  (cytosol)

3. 2-acyl-glycerophospho-ethanolamine acyltransferase (n-C14:1)
   2-Acyl-sn-glycero-3-phosphoethanolamine (n-C14:1) + ATP + Tetradecenoate (n-C14:1) -> AMP + Phosphatidylethanolamine (ditetradec-7-enoyl, n-C14:1) + Diphosphate  (cytosol)

4. 2-acyl-glycerophospho-ethanolamine acyltransferase (n-C16:1)
   2-Acyl-sn-glycero-3-phosphoethanolamine (n-C16:1) + ATP + Hexadecenoate (n-C16:1) -> AMP + Phosphatidylethanolamine (dihexadec-9enoyl, n-C16:1) + Diphosphate  (cytosol)

5. 2-acyl-glycerophospho-ethanolamine acyltransferase (n-C18:0), EC 2.3.1.40
   2-Acyl-sn-glycero-3-phosphoethanolamine (n-C18:0) + ATP + Octadecanoate (n-C18:0) -> AMP + Phosphatidylethanolamine (dioctadecanoyl, n-C18:0) + Diphosphate  (cytosol)

6. Acyl-(acyl carrier protein):phosphate acyltransferase (C18:1)
   H+ + Cis-octadec-11-enoyl-[acyl-carrier protein] (n-C18:1) + Phosphate -> Acyl carrier protein + Octadecanoyl-phosphate (n-C18:1)  (cytosol)

7. Acylphosphatase (C18:1)
   H2O + Octadecanoyl-phosphate (n-C18:1) -> 2 H+ + Octadecenoate (n-C18:1) + Phosphate  (cytosol)

8. 2-acyl-glycerophospho-ethanolamine acyltransferase (n-C18:1)
   2-Acyl-sn-glycero-3-phosphoethanolamine (n-C18:1) + ATP + Octadecenoate (n-C18:1) -> AMP + Phosphatidylethanolamine (dioctadec-11-enoyl, n-C18:1) + Diphosphate  (cytosol)

9. Diacylglycerol kinase (n-C14:0)
   1,2-Diacyl-sn-glycerol (ditetradecanoyl, n-C14:0) + ATP -> ADP + H+ + 1,2-ditetradecanoyl-sn-glycerol 3-phosphate  (cytosol)
   Genes: HMPREF0573_RS07430 [WP_013189445_1]

10. CDP-diacylglycerol synthetase (n-C14:0), EC 2.7.7.41
   CTP + H+ + 1,2-ditetradecanoyl-sn-glycerol 3-phosphate -> CDP-1,2-ditetradecanoylglycerol + Diphosphate  (cytosol)

11. Phosphatidylglycerol synthase (n-C14:0)
   CDP-1,2-ditetradecanoylglycerol + Glycerol 3-phosphate -> CMP + H+ + Phosphatidylglycerophosphate (ditetradecanoyl, n-C14:0)  (cytosol)

12. Phosphatidylglycerol phosphate phosphatase (n-C14:0)
   H2O + Phosphatidylglycerophosphate (ditetradecanoyl, n-C14:0) -> Phosphatidylglycerol (ditetradecanoyl, n-C14:0) + Phosphate  (cytosol)

13. Diacylglycerol kinase (n-C16:0), EC 2.7.1.107
   1,2-Diacyl-sn-glycerol (dihexadecanoyl, n-C16:0) + ATP -> ADP + H+ + 1,2-dihexadecanoyl-sn-glycerol 3-phosphate  (cytosol)
   Genes: HMPREF0573_RS07430 [WP_013189445_1]

14. CDP-diacylglycerol synthetase (n-C16:0), EC 2.7.7.41
   CTP + H+ + 1,2-dihexadecanoyl-sn-glycerol 3-phosphate -> CDP-1,2-dihexadecanoylglycerol + Diphosphate  (cytosol)
   Genes: HMPREF0573_RS06550 [WP_041798019_1]

15. Phosphatidylglycerol synthase (n-C16:0), EC 2.7.8.5
   CDP-1,2-dihexadecanoylglycerol + Glycerol 3-phosphate -> CMP + H+ + Phosphatidylglycerophosphate (dihexadecanoyl, n-C16:0)  (cytosol)
   Genes: pgsA [WP_013189379_1]

16. Phosphatidylglycerol phosphate phosphatase (n-C16:0), EC 3.1.3.27
   H2O + Phosphatidylglycerophosphate (dihexadecanoyl, n-C16:0) -> Phosphatidylglycerol (dihexadecanoyl, n-C16:0) + Phosphate  (cytosol)

17. Phosphatidylserine syntase (n-C16:0), EC 2.7.8.8
   CDP-1,2-dihexadecanoylglycerol + L-Serine -> CMP + H+ + Phosphatidylserine (dihexadecanoyl, n-C16:0)  (cytosol)

18. Phosphatidylserine decarboxylase (n-C16:0), EC 4.1.1.65
   H+ + Phosphatidylserine (dihexadecanoyl, n-C16:0) -> CO2 + Phosphatidylethanolamine (dihexadecanoyl, n-C16:0)  (cytosol)

19. Diacylglycerol kinase (n-C16:1)
   1,2-Diacyl-sn-glycerol (dihexadec-9-enoyl, n-C16:1) + ATP -> ADP + H+ + 1,2-dihexadec-9-enoyl-sn-glycerol 3-phosphate  (cytosol)
   Genes: HMPREF0573_RS07430 [WP_013189445_1]

20. CDP-diacylglycerol synthetase (n-C16:1), EC 2.7.7.41
   CTP + H+ + 1,2-dihexadec-9-enoyl-sn-glycerol 3-phosphate -> CDP-1,2-dihexadec-9-enoylglycerol + Diphosphate  (cytosol)

21. Phosphatidylglycerol synthase (n-C16:1), EC 2.7.8.5
   CDP-1,2-dihexadec-9-enoylglycerol + Glycerol 3-phosphate -> CMP + H+ + Phosphatidylglycerophosphate (dihexadec-9-enoyl, n-C16:1)  (cytosol)

22. Phosphatidylglycerol phosphate phosphatase (n-C16:1), EC 3.1.3.27
   H2O + Phosphatidylglycerophosphate (dihexadec-9-enoyl, n-C16:1) -> Phosphatidylglycerol (dihexadec-9-enoyl, n-C16:1) + Phosphate  (cytosol)

23. Diacylglycerol kinase (n-C18:1)
   1,2-Diacyl-sn-glycerol (dioctadec-11-enoyl, n-C18:1) + ATP -> ADP + H+ + 1,2-dioctadec-11-enoyl-sn-glycerol 3-phosphate  (cytosol)
   Genes: HMPREF0573_RS07430 [WP_013189445_1]

24. CDP-diacylglycerol synthetase (n-C18:1), EC 2.7.7.41
   CTP + H+ + 1,2-dioctadec-11-enoyl-sn-glycerol 3-phosphate -> CDP-1,2-dioctadec-11-enoylglycerol + Diphosphate  (cytosol)

25. Phosphatidylglycerol synthase (n-C18:1), EC 2.7.8.5
   CDP-1,2-dioctadec-11-enoylglycerol + Glycerol 3-phosphate -> CMP + H+ + Phosphatidylglycerophosphate (dioctadec-11-enoyl, n-C18:1)  (cytosol)

26. Phosphatidylglycerol phosphate phosphatase (n-C18:1), EC 3.1.3.27
   H2O + Phosphatidylglycerophosphate (dioctadec-11-enoyl, n-C18:1) -> Phosphatidylglycerol (dioctadec-11-enoyl, n-C18:1) + Phosphate  (cytosol)

27. Glycerophosphodiester phosphodiesterase (Glycerophosphoglycerol), EC 3.1.4.46
   Glycerophosphoglycerol + H2O -> Glycerol + Glycerol 3-phosphate + H+  (cytosol)
   Genes: HMPREF0573_RS02305 [WP_004008473_1]

28. Glycerol-3-phosphate acyltransferase (C16:0), EC 2.3.1.15
   Glycerol 3-phosphate + Palmitoyl-ACP (n-C16:0ACP) -> 1-hexadecanoyl-sn-glycerol 3-phosphate + Acyl carrier protein  (cytosol)

29. 1-hexadecanoyl-sn-glycerol 3-phosphate O-acyltransferase (n-C16:0), EC 2.3.1.51
   1-hexadecanoyl-sn-glycerol 3-phosphate + Palmitoyl-ACP (n-C16:0ACP) -> Acyl carrier protein + 1,2-dihexadecanoyl-sn-glycerol 3-phosphate  (cytosol)
   Genes: HMPREF0573_RS08800 [WP_004006699_1]

30. Glycerol-3-phosphate dehydrogenase (NAD), EC 1.1.1.94
   Glycerol 3-phosphate + NAD+ <-> Dihydroxyacetone phosphate + H+ + NADH  (cytosol)
   Genes: HMPREF0573_RS00260 [WP_013188545_1] or HMPREF0573_RS01005 [WP_013188647_1] or HMPREF0573_RS02490 [WP_081458833_1]

31. Lysophospholipase L2 (2-acylglycerophosphoethanolamine, n-C16:0), EC 3.1.1.5
   2-Acyl-sn-glycero-3-phosphoethanolamine (n-C16:0) + H2O -> Sn-Glycero-3-phosphoethanolamine + H+ + Hexadecanoate (n-C16:0)  (cytosol)
   Genes: HMPREF0573_RS00980 [WP_004008200_1]

32. Glycerophosphodiester phosphodiesterase (Glycerophosphoethanolamine), EC 3.1.4.46
   Sn-Glycero-3-phosphoethanolamine + H2O -> Ethanolamine + Glycerol 3-phosphate + H+  (cytosol)
   Genes: HMPREF0573_RS02305 [WP_004008473_1] or WP_004010293.1

33. Phosphatidylglycerol phosphate phosphatase (periplasm, n-C16:0), EC 3.1.3.27
   H2O + Phosphatidylglycerophosphate (dihexadecanoyl, n-C16:0) -> Phosphatidylglycerol (dihexadecanoyl, n-C16:0) + Phosphate  (periplasm)

34. Cardiolipin synthase (periplasmic, n-C16:0)
   2 Phosphatidylglycerol (dihexadecanoyl, n-C16:0) <-> Cardiolipin (tetrahexadecanoyl, n-C16:0) + Glycerol  (periplasm)
   Genes: HMPREF0573_RS00070 [WP_004008042_1]

35. Cardiolipin hydrolase (periplasm, n-C16:0)
   Cardiolipin (tetrahexadecanoyl, n-C16:0) + H2O -> H+ + 1,2-dihexadecanoyl-sn-glycerol 3-phosphate + Phosphatidylglycerol (dihexadecanoyl, n-C16:0)  (periplasm)

36. Phosphatidate phosphatase (periplasmic, n-C16:0), EC 3.1.3.4
   H2O + 1,2-dihexadecanoyl-sn-glycerol 3-phosphate -> 1,2-Diacyl-sn-glycerol (dihexadecanoyl, n-C16:0) + Phosphate  (periplasm)

37. Phospholipase A2 (phosphatidylglycerol, n-C16:0) (periplasm)
   H2O + Phosphatidylglycerol (dihexadecanoyl, n-C16:0) -> 1-Acyl-sn-glycero-3-phosphoglycerol (n-C16:0) + H+ + Hexadecanoate (n-C16:0)  (periplasm)

38. Lysophospholipase L1 (2-acylglycerophosphoglycerol, n-C16:0) (periplasm)
   1-Acyl-sn-glycero-3-phosphoglycerol (n-C16:0) + H2O -> Glycerophosphoglycerol + H+ + Hexadecanoate (n-C16:0)  (periplasm)

39. Cardiolipin synthase (periplasmic, n-C14:0)
   2 Phosphatidylglycerol (ditetradecanoyl, n-C14:0) <-> Cardiolipin (tetratetradecanoyl, n-C14:0) + Glycerol  (periplasm)
   Genes: HMPREF0573_RS00070 [WP_004008042_1]

40. Cardiolipin hydrolase (periplasm, n-C14:0)
   Cardiolipin (tetratetradecanoyl, n-C14:0) + H2O -> H+ + 1,2-ditetradecanoyl-sn-glycerol 3-phosphate + Phosphatidylglycerol (ditetradecanoyl, n-C14:0)  (periplasm)

41. Phosphatidate phosphatase (periplasmic, n-C14:0)
   H2O + 1,2-ditetradecanoyl-sn-glycerol 3-phosphate -> 1,2-Diacyl-sn-glycerol (ditetradecanoyl, n-C14:0) + Phosphate  (periplasm)

42. Cardiolipin synthase (periplasmic, n-C16:1)
   2 Phosphatidylglycerol (dihexadec-9-enoyl, n-C16:1) <-> Cardiolipin (tetrahexadec-9-enoyl, n-C16:1) + Glycerol  (periplasm)
   Genes: HMPREF0573_RS00070 [WP_004008042_1]

43. Cardiolipin hydrolase (periplasm, n-C16:1)
   Cardiolipin (tetrahexadec-9-enoyl, n-C16:1) + H2O -> H+ + 1,2-dihexadec-9-enoyl-sn-glycerol 3-phosphate + Phosphatidylglycerol (dihexadec-9-enoyl, n-C16:1)  (periplasm)

44. Phosphatidate phosphatase (periplasmic, n-C16:1)
   H2O + 1,2-dihexadec-9-enoyl-sn-glycerol 3-phosphate -> 1,2-Diacyl-sn-glycerol (dihexadec-9-enoyl, n-C16:1) + Phosphate  (periplasm)

45. Cardiolipin synthase (periplasmic, n-C18:1)
   2 Phosphatidylglycerol (dioctadec-11-enoyl, n-C18:1) <-> Cardiolipin (tetraoctadec-11-enoyl, n-C18:1) + Glycerol  (periplasm)
   Genes: HMPREF0573_RS00070 [WP_004008042_1]

46. Cardiolipin hydrolase (periplasm, n-C18:1)
   Cardiolipin (tetraoctadec-11-enoyl, n-C18:1) + H2O -> H+ + 1,2-dioctadec-11-enoyl-sn-glycerol 3-phosphate + Phosphatidylglycerol (dioctadec-11-enoyl, n-C18:1)  (periplasm)

47. Phosphatidate phosphatase (periplasmic, n-C18:1)
   H2O + 1,2-dioctadec-11-enoyl-sn-glycerol 3-phosphate -> 1,2-Diacyl-sn-glycerol (dioctadec-11-enoyl, n-C18:1) + Phosphate  (periplasm)

48. Phospholipase A1 (phosphatidylethanolamine, n-C12:0) (periplasm)
   H2O + Phosphatidylethanolamine (didodecanoyl, n-C12:0) -> 2-Acyl-sn-glycero-3-phosphoethanolamine (n-C12:0) + Dodecanoate (n-C12:0) + H+  (periplasm)

49. Phospholipase A1 (phosphatidylethanolamine, n-C14:0) (periplasm)
   H2O + Phosphatidylethanolamine (ditetradecanoyl, n-C14:0) -> 2-Acyl-sn-glycero-3-phosphoethanolamine (n-C14:0) + H+ + Tetradecanoate (n-C14:0)  (periplasm)

50. Phospholipase A1 (phosphatidylethanolamine, n-C14:1) (periplasm)
   H2O + Phosphatidylethanolamine (ditetradec-7-enoyl, n-C14:1) -> 2-Acyl-sn-glycero-3-phosphoethanolamine (n-C14:1) + H+ + Tetradecenoate (n-C14:1)  (periplasm)

51. Phospholipase A1 (phosphatidylethanolamine, n-C16:0) (periplasm), EC 3.1.1.32
   H2O + Phosphatidylethanolamine (dihexadecanoyl, n-C16:0) -> 2-Acyl-sn-glycero-3-phosphoethanolamine (n-C16:0) + H+ + Hexadecanoate (n-C16:0)  (periplasm)

52. Phospholipase A1 (phosphatidylethanolamine, n-C16:1) (periplasm)
   H2O + Phosphatidylethanolamine (dihexadec-9enoyl, n-C16:1) -> 2-Acyl-sn-glycero-3-phosphoethanolamine (n-C16:1) + H+ + Hexadecenoate (n-C16:1)  (periplasm)

53. Phospholipase A1 (phosphatidylethanolamine, n-C18:0) (periplasm), EC 3.1.1.32
   H2O + Phosphatidylethanolamine (dioctadecanoyl, n-C18:0) -> 2-Acyl-sn-glycero-3-phosphoethanolamine (n-C18:0) + H+ + Octadecanoate (n-C18:0)  (periplasm)

54. Phospholipase A1 (phosphatidylethanolamine, n-C18:1) (periplasm)
   H2O + Phosphatidylethanolamine (dioctadec-11-enoyl, n-C18:1) -> 2-Acyl-sn-glycero-3-phosphoethanolamine (n-C18:1) + H+ + Octadecenoate (n-C18:1)  (periplasm)

Genes: HMPREF0573_RS08800, HMPREF0573_RS00070, HMPREF0573_RS07430, HMPREF0573_RS06550, HMPREF0573_RS00260, HMPREF0573_RS01005, HMPREF0573_RS02490, HMPREF0573_RS02305, WP_004010293.1, HMPREF0573_RS00980, pgsA